Citric Acid Cycle in Achromobacter
Subsystem of Fig3A_workspace (cristalzucsd/Achromobacter_xylosoxidans), a genome-scale metabolic model of Achromobacter. It holds 17 reactions and 25 genes.
The model file names no subsystems; reactions are grouped by the subsystem or pathway that their identifiers have in BiGG, VMH, KEGG or MetaCyc, so a group may be only a fragment of its pathway.

reaction | equation | compartment | EC | gene rule | PMID
R_AKGDb: Oxoglutarate dehydrogenase (dihydrolipoamide S-succinyltransferase) | CoA + S Succinyldihydrolipoamide → Dihydrolipoamide + Succinyl-CoA | cytosol | 2.3.1.61 | G_fig_222_273_peg_1499 [fig_222_273_peg_1499] | -
R_SUCOAS: Succinyl-CoA synthetase (ADP-forming) | ATP + CoA + Succinate ⇌ ADP + Phosphate + Succinyl-CoA | cytosol | 6.2.1.5 | G_fig_222_273_peg_1710 [fig_222_273_peg_1710] or G_fig_222_273_peg_1711 [fig_222_273_peg_1711] or (G_fig_222_273_peg_1710 [fig_222_273_peg_1710] and G_fig_222_273_peg_1711 [fig_222_273_peg_1711]) | -
R_FRD3: Fumarate reductase | 2-Demethylmenaquinol 8 + Fumarate → 2-Demethylmenaquinone 8 + Succinate | cytosol | 1.3.99.1 | G_fig_222_273_peg_1482 [fig_222_273_peg_1482] and G_fig_222_273_peg_1483 [fig_222_273_peg_1483] and G_fig_222_273_peg_1484 [fig_222_273_peg_1484] and G_fig_222_273_peg_1485 [fig_222_273_peg_1485] | -
R_FUM: Fumarase | Fumarate + H2O ⇌ L-Malate | cytosol | 4.2.1.2 | G_fig_222_273_peg_1007 [fig_222_273_peg_1007] or G_fig_222_273_peg_967 [fig_222_273_peg_967] | -
R_MDH: Malate dehydrogenase | L-Malate + NAD+ ⇌ H+ + NADH + Oxaloacetate | cytosol | 1.1.1.299, 1.1.1.37 | G_fig_222_273_peg_1480 [fig_222_273_peg_1480] or G_fig_222_273_peg_4000 [fig_222_273_peg_4000] | -
R_CS: Citrate synthase | Acetyl-CoA + H2O + Oxaloacetate → Citrate + CoA + H+ | cytosol | 2.3.3.1, 2.3.3.16, 2.3.3.3 | G_fig_222_273_peg_1487 [fig_222_273_peg_1487] or G_fig_222_273_peg_3454 [fig_222_273_peg_3454] | -
R_ACONT: Aconitate hydratase | Citrate ⇌ Isocitrate | cytosol | 4.2.1.3 | G_fig_222_273_peg_4299 [fig_222_273_peg_4299] or G_fig_222_273_peg_4738 [fig_222_273_peg_4738] or G_fig_222_273_peg_5110 [fig_222_273_peg_5110] or G_fig_222_273_peg_5449 [fig_222_273_peg_5449] | -
R_ACONTb: Aconitase (half-reaction B, Isocitrate hydro-lyase) | Cis-Aconitate + H2O ⇌ Isocitrate | cytosol | 4.2.1.3 | G_fig_222_273_peg_4299 [fig_222_273_peg_4299] or G_fig_222_273_peg_4738 [fig_222_273_peg_4738] | -
R_ICDHyr: Isocitrate dehydrogenase (NADP) | Isocitrate + NADP+ ⇌ 2-Oxoglutarate + CO2 + NADPH | cytosol | 1.1.1.42 | G_fig_222_273_peg_1170 [fig_222_273_peg_1170] or G_fig_222_273_peg_2894 [fig_222_273_peg_2894] | -
R_AKGDH: 2-Oxogluterate dehydrogenase | 2-Oxoglutarate + CoA + NAD+ → CO2 + NADH + Succinyl-CoA | cytosol | 1.2.1.52, 1.2.4.2, 1.8.1.4, 2.3.1.61 | (G_fig_222_273_peg_1498 [fig_222_273_peg_1498] and G_fig_222_273_peg_2557 [fig_222_273_peg_2557]) or (G_fig_222_273_peg_1498 [fig_222_273_peg_1498] and G_fig_222_273_peg_1499 [fig_222_273_peg_1499] and G_fig_222_273_peg_1500 [fig_222_273_peg_1500]) or (G_fig_222_273_peg_1498 [fig_222_273_peg_1498] and G_fig_222_273_peg_1499 [fig_222_273_peg_1499] and G_fig_222_273_peg_2557 [fig_222_273_peg_2557]) | -
R_KGD2: MNXR84838 | 2-Oxoglutarate + CoA + 2 Oxidized ferredoxin → CO2 + 2 Reduced ferredoxin + H+ + Succinyl-CoA | cytosol | - | - | -
R_ACONTa: Aconitase (half-reaction A, Citrate hydro-lyase) | Citrate ⇌ Cis-Aconitate + H2O | cytosol | 4.2.1.3 | G_fig_222_273_peg_4299 [fig_222_273_peg_4299] or G_fig_222_273_peg_4738 [fig_222_273_peg_4738] | -
R_CITL: Citrate lyase | Citrate → Acetate + Oxaloacetate | cytosol | 4.1.3.6 | G_fig_222_273_peg_3114 [fig_222_273_peg_3114] or G_fig_222_273_peg_993 [fig_222_273_peg_993] | -
R_MDH2: Malate dehydrogenase (ubiquinone 8 as acceptor) | L-Malate + Ubiquinone-8 → Oxaloacetate + Ubiquinol-8 | cytosol | - | G_fig_222_273_peg_2997 [fig_222_273_peg_2997] | -
R_MDH3: Malate dehydrogenase (menaquinone 8 as acceptor) | L-Malate + Menaquinone 8 → Menaquinol 8 + Oxaloacetate | cytosol | - | G_fig_222_273_peg_2997 [fig_222_273_peg_2997] | -
R_FRD2: Fumarate reductase | Fumarate + Menaquinol 8 → Menaquinone 8 + Succinate | cytosol | - | G_fig_222_273_peg_1482 [fig_222_273_peg_1482] and G_fig_222_273_peg_1483 [fig_222_273_peg_1483] and G_fig_222_273_peg_1484 [fig_222_273_peg_1484] and G_fig_222_273_peg_1485 [fig_222_273_peg_1485] | -
R_SUCD1: Succinate dehydrogenase | FADH2 + Fumarate → FAD + Succinate | cytosol | 1.3.5.1 | G_fig_222_273_peg_1482 [fig_222_273_peg_1482] and G_fig_222_273_peg_1483 [fig_222_273_peg_1483] and G_fig_222_273_peg_1484 [fig_222_273_peg_1484] and G_fig_222_273_peg_1485 [fig_222_273_peg_1485] | -